One subsystem of Clostridium bartlettii DSM 16795 (cgj-tang/MAMBO_MCMC_run), a genome-scale metabolic model of Intestinibacter bartlettii DSM 16795: 5 reactions and 11 genes.
The model file names no subsystems; reactions are grouped by the subsystem or pathway that their identifiers have in BiGG, VMH, KEGG or MetaCyc, so a group may be only a fragment of its pathway.

1. glutamine synthetase, EC 6.3.1.2
   ATP + L-glutamate(1-) + Ammonium => ADP + L-glutamine + H+ + phosphate  (cytosol)
   Genes: 445973.7.peg.1951 or 445973.7.peg.1952 or 445973.7.peg.2014

2. L-Glutamate:NADP+ oxidoreductase (transaminating), EC 1.4.1.13
   2 L-glutamate(1-) + NADP+ <=> 2-Oxoglutarate + L-glutamine + H+ + NADPH  (cytosol)
   Genes: (0000000.0.peg.1288 and 0000000.0.peg.1289) or (0000000.0.peg.1289 and 0000000.0.peg.46)

3. glutamate dehydrogenase (NADP), EC 1.4.1.4
   L-glutamate(1-) + H2O + NADP+ <=> 2-Oxoglutarate + H+ + NADPH + Ammonium  (cytosol)
   Genes: 445973.7.peg.300 or 445973.7.peg.301 or 445973.7.peg.617

4. glutamate synthase (NADPH), EC 1.4.1.13
   2-Oxoglutarate + L-glutamine + H+ + NADPH => 2 L-glutamate(1-) + NADP+  (cytosol)
   Genes: 445973.7.peg.1288 and 445973.7.peg.1289

5. glutamate dehydrogenase (NAD), EC 1.4.1.4
   L-glutamate(1-) + H2O + NAD+ => 2-Oxoglutarate + H+ + NADH + Ammonium  (cytosol)
   Genes: 445973.7.peg.617

Genes: 445973.7.peg.1951, 445973.7.peg.1952, 445973.7.peg.2014, 445973.7.peg.617, 445973.7.peg.300, 445973.7.peg.301, 0000000.0.peg.1288, 0000000.0.peg.1289, 0000000.0.peg.46, 445973.7.peg.1288, 445973.7.peg.1289

Subsystem: Glutamate metabolism